Gut microbiome atlas model msp_0193: Selenocompound metabolism
Organism: [Clostridium] scindens 1 (metagenomic species pangenome msp_0193)
7 reactions.
The model file names no subsystems; reactions are grouped by the subsystem or pathway that their identifiers have in BiGG, VMH, KEGG or MetaCyc, so a group may be only a fragment of its pathway.

- H2O + Selenomethionine ⇌ NH3 + 2-Oxobutyrate + Methaneselenol in the cytosol. Selenomethionine methanethiol-lyase (deaminating) (EC 4.4.1.11), no gene assigned.
- Selenocysteine + O-Succinylhomoserine ⇌ Succinate + H+ + Selenocystathionine in the cytosol. O-Succinyl-L-homoserine succinate-lyase (adding cysteine) (EC 2.5.1.48), no gene assigned.
- H2O + Selenocystathionine → NH3 + Pyruvate + Selenohomocysteine in the cytosol. Selenocystathionine L-homocysteine-lyase (deaminating) (EC 4.4.1.8), no gene assigned.
- Selenocysteine + O-Phosphorylhomoserine ⇌ Phosphate + H+ + Selenocystathionine in the cytosol. O-Phosphorylhomoserine succinate-lyase (adding cysteine) (EC 2.5.1.48), no gene assigned.
- 3 NADPH + 3 H+ + Selenite → 3 H2O + 3 NADP + Selenide in the cytosol. Hydrogen selenide:NADP+ oxidoreductase (EC 1.8.1.-), no gene assigned.
- H2O + ATP + Selenide ⇌ Phosphate + AMP + 2 H+ + Selenophosphate in the cytosol. ATP:selenide, water phosphotransferase (EC 2.7.9.3), no gene assigned.
- 2 H+ + Selenophosphate + L-Seryl-tRNA(Sec) ⇌ Phosphate + L-Selenocysteinyl-tRNA(Sec) in the cytosol. selenocysteine synthase (EC 2.9.1.1), no gene assigned.